One subsystem of Path2Models BMID000000142572, a genome-scale metabolic model of Streptococcus agalactiae SA20-06: 1 reaction and 4 genes.
The model assigns no subsystems; reactions are grouped by the KEGG pathway of their KEGG reaction, so a group may be only a fragment of its pathway. Arrows are two-way because the pipeline did not curate directions.

1. Acetyl-CoA:carbon-dioxide ligase (ADP-forming), EC 6.4.1.2
   H(+) + malonyl-CoA(5-) + ADP + phosphate <=> acetyl-CoA(4-) + ATP + bicarbonate  (intracellular)
   Genes: SaSA20_0318 or SaSA20_0320 or SaSA20_0321 or SaSA20_0322
   KEGG R00742

Subsystem: Aflatoxin biosynthesis